A KEGG organism pathway
Organism: Methylobacterium organophilum (Prokaryotes > Bacteria > Alphaproteobacteria > Methylobacterium) (part 1 of 2)
Derived from the reference map by orthology, which does not show that the pathway is active here.

Reaction sequence 1
1. UMP <=> UDP. ATP + UMP <=> ADP + UDP (R00158, EC 2.7.4.22). Catalysed by uridylate kinase: pyrH (MMB17_10525).
2. UDP <=> UTP. ATP + UDP <=> ADP + UTP (R00156, EC 2.7.4.6). Catalysed by nucleoside-diphosphate kinase: ndk (MMB17_20990).
3. UTP => CTP. ATP + UTP + Ammonia <=> ADP + Orthophosphate + CTP (R00571, EC 6.3.4.2). Catalysed by CTP synthase: MMB17_15780. Alternatively: ATP + UTP + L-Glutamine + H2O <=> ADP + Orthophosphate + CTP + L-Glutamate (R00573, EC 6.3.4.2). Catalysed by CTP synthase: MMB17_15780.
4. CTP <=> CDP. ATP + CDP <=> ADP + CTP (R00570, EC 2.7.4.6). Catalysed by nucleoside-diphosphate kinase: ndk.

Reaction sequence 2
1. L-Aspartate => Iminoaspartate. L-Aspartate + Oxygen <=> Iminoaspartate + Hydrogen peroxide (R00481, EC 1.4.3.16). Catalysed by L-aspartate oxidase: MMB17_13020.
2. Iminoaspartate => Quinolinate. Quinolinate + 2 H2O + Orthophosphate <=> Iminoaspartate + Glycerone phosphate (R04292, EC 2.5.1.72). Catalysed by quinolinate synthase: nadA (MMB17_13015).
3. Quinolinate => Nicotinate D-ribonucleotide. Nicotinate D-ribonucleotide + Diphosphate + CO2 <=> Quinolinate + 5-Phospho-alpha-D-ribose 1-diphosphate (R03348, EC 2.4.2.19). Catalysed by nicotinate-nucleotide pyrophosphorylase (carboxylating): nadC (MMB17_13025).
4. Nicotinate D-ribonucleotide => Deamino-NAD+. ATP + Nicotinate D-ribonucleotide <=> Diphosphate + Deamino-NAD+ (R03005, EC 2.7.7.18). Catalysed by nicotinate-nucleotide adenylyltransferase: MMB17_00570.
5. Deamino-NAD+ => NAD+. ATP + Deamino-NAD+ + L-Glutamine + H2O <=> AMP + Diphosphate + NAD+ + L-Glutamate (R00257, EC 6.3.5.1). Catalysed by NAD+ synthase (glutamine-hydrolysing): MMB17_12155.

Reaction sequence 3
1. Pantothenate => D-4'-Phosphopantothenate. ATP + Pantothenate <=> ADP + D-4'-Phosphopantothenate (R03018, EC 2.7.1.33). Catalysed by type I pantothenate kinase: coaA (MMB17_05845).
2. D-4'-Phosphopantothenate => (R)-4'-Phosphopantothenoyl-L-cysteine. CTP + D-4'-Phosphopantothenate + L-Cysteine <=> CMP + Diphosphate + (R)-4'-Phosphopantothenoyl-L-cysteine (R04231, EC 6.3.2.5). Catalysed by phosphopantothenoylcysteine decarboxylase / phosphopantothenate---cysteine ligase: coaBC (MMB17_01275).
3. (R)-4'-Phosphopantothenoyl-L-cysteine => Pantetheine 4'-phosphate. (R)-4'-Phosphopantothenoyl-L-cysteine <=> Pantetheine 4'-phosphate + CO2 (R03269, EC 4.1.1.36). Catalysed by phosphopantothenoylcysteine decarboxylase / phosphopantothenate---cysteine ligase: coaBC.
4. Pantetheine 4'-phosphate => Dephospho-CoA. ATP + Pantetheine 4'-phosphate <=> Diphosphate + Dephospho-CoA (R03035, EC 2.7.7.3). Catalysed by pantetheine-phosphate adenylyltransferase: coaD (MMB17_16980).
5. Dephospho-CoA => CoA. ATP + Dephospho-CoA <=> ADP + CoA (R00130, EC 2.7.1.24). Catalysed by dephospho-CoA kinase: coaE (MMB17_23985).

Reaction sequence 4
1. Pimeloyl-[acyl-carrier protein] => 8-Amino-7-oxononanoate. Pimeloyl-[acyl-carrier protein] + L-Alanine <=> 8-Amino-7-oxononanoate + Acyl-carrier protein + CO2 (R10124, EC 2.3.1.47). Catalysed by 8-amino-7-oxononanoate synthase: MMB17_06965.
2. New starting compound: Pimeloyl-CoA => 8-Amino-7-oxononanoate. Pimeloyl-CoA + L-Alanine <=> 8-Amino-7-oxononanoate + CoA + CO2 (R03210, EC 2.3.1.47). Catalysed by 8-amino-7-oxononanoate synthase: MMB17_06965.
3. 8-Amino-7-oxononanoate => 7,8-Diaminononanoate. S-Adenosyl-L-methionine + 8-Amino-7-oxononanoate <=> S-Adenosyl-4-methylthio-2-oxobutanoate + 7,8-Diaminononanoate (R03231, EC 2.6.1.62). Catalysed by adenosylmethionine---8-amino-7-oxononanoate aminotransferase: MMB17_06985.
4. 7,8-Diaminononanoate => Dethiobiotin. ATP + 7,8-Diaminononanoate + CO2 <=> ADP + Orthophosphate + Dethiobiotin (R03182, EC 6.3.3.3). Catalysed by dethiobiotin synthetase: MMB17_05050, bioD (MMB17_12545).
5. Dethiobiotin => Biotin. Dethiobiotin + Sulfur donor + 2 S-Adenosyl-L-methionine + 2 e- + 2 H+ <=> Biotin + 2 L-Methionine + 2 5'-Deoxyadenosine (R01078, EC 2.8.1.6). Catalysed by biotin synthase: bioB (MMB17_21165).

Reaction sequence 5
1. GTP => (8S)-3',8-Cyclo-7,8-dihydroguanosine 5'-triphosphate. GTP + S-Adenosyl-L-methionine + Reduced acceptor <=> (8S)-3',8-Cyclo-7,8-dihydroguanosine 5'-triphosphate + 5'-Deoxyadenosine + L-Methionine + Acceptor (R09394, EC 4.1.99.22). Catalysed by GTP 3',8-cyclase: moaA (MMB17_13040).
2. (8S)-3',8-Cyclo-7,8-dihydroguanosine 5'-triphosphate => Precursor Z. (8S)-3',8-Cyclo-7,8-dihydroguanosine 5'-triphosphate + H2O <=> Precursor Z + Diphosphate (R11372, EC 4.6.1.17). Catalysed by cyclic pyranopterin monophosphate synthase: moaC (MMB17_15720).
3. Precursor Z => Molybdopterin. Precursor Z + 2 Thiocarboxy-[sulfur-carrier protein] <=> Molybdopterin + 2 Sulfur-carrier protein (R09395, EC 2.8.1.12). Catalysed by molybdopterin synthase catalytic subunit: MMB17_06245.
4. Molybdopterin => Adenylated molybdopterin. ATP + Molybdopterin <=> Diphosphate + Adenylated molybdopterin (R09726, EC 2.7.7.75). Catalysed by molybdopterin adenylyltransferase: moaB (MMB17_01055); molybdopterin adenylyltransferase: mog (MMB17_09755).
5. Adenylated molybdopterin => Molybdoenzyme molybdenum cofactor. Adenylated molybdopterin + Molybdate <=> Molybdoenzyme molybdenum cofactor + AMP + H2O (R09735, EC 2.10.1.1). Catalysed by molybdopterin molybdotransferase: MMB17_07695, MMB17_15725.

Reaction sequence 6
1. IMP => N6-(1,2-Dicarboxyethyl)-AMP. GTP + IMP + L-Aspartate <=> GDP + Orthophosphate + N6-(1,2-Dicarboxyethyl)-AMP (R01135, EC 6.3.4.4). Catalysed by adenylosuccinate synthase: MMB17_16525.
2. N6-(1,2-Dicarboxyethyl)-AMP => AMP. N6-(1,2-Dicarboxyethyl)-AMP <=> Fumarate + AMP (R01083, EC 4.3.2.2). Catalysed by adenylosuccinate lyase: purB (MMB17_01050).
3. AMP => ADP. ATP + AMP <=> 2 ADP (R00127, EC 2.7.4.3). Catalysed by adenylate kinase: MMB17_16255.
4. ADP => ATP. ATP + NDP <=> ADP + Nucleoside triphosphate (R00331, EC 2.7.4.6). Catalysed by nucleoside-diphosphate kinase: ndk.

Reaction sequence 7
1. Tetrahydrofolate => 5,10-Methylenetetrahydrofolate. 5,10-Methylenetetrahydrofolate + Glycine + H2O <=> Tetrahydrofolate + L-Serine (R00945, EC 2.1.2.1). Catalysed by glycine hydroxymethyltransferase: MMB17_21350.
2. 5,10-Methylenetetrahydrofolate <=> 5,10-Methenyltetrahydrofolate. 5,10-Methylenetetrahydrofolate + NADP+ <=> 5,10-Methenyltetrahydrofolate + NADPH (R01220, EC 1.5.1.5). Catalysed by methylenetetrahydrofolate/methylenetetrahydromethanopterin dehydrogenase (NADP+): MMB17_01125.
3. 5,10-Methenyltetrahydrofolate <=> 10-Formyltetrahydrofolate. 5,10-Methenyltetrahydrofolate + H2O <=> 10-Formyltetrahydrofolate + H+ (R01655, EC 3.5.4.9). Catalysed by methenyltetrahydrofolate cyclohydrolase: MMB17_01130.
4. 10-Formyltetrahydrofolate => Tetrahydrofolate. Tetrahydrofolate + Formate + ATP <=> ADP + Orthophosphate + 10-Formyltetrahydrofolate (R00943, EC 6.3.4.3). Catalysed by formate--tetrahydrofolate ligase: MMB17_05445.

Reaction sequence 8
1. Octanoyl-[acp] => [Lipoyl-carrier protein E2]-N6-octanoyl-L-lysine. Octanoyl-[acp] + Lipoyl-carrier protein E2 <=> [Lipoyl-carrier protein E2]-N6-octanoyl-L-lysine + Acyl-carrier protein (R12427, EC 2.3.1.181). Catalysed by lipoyl(octanoyl) transferase: lipB (MMB17_15480).
2. [Lipoyl-carrier protein E2]-N6-octanoyl-L-lysine => Enzyme N6-(dihydrolipoyl)lysine. [Lipoyl-carrier protein E2]-N6-octanoyl-L-lysine + [Fe-S] cluster scaffold protein carrying a [4Fe-4S]2+ cluster + 2 S-Adenosyl-L-methionine + 2 Reduced [2Fe-2S] ferredoxin + 8 H+ <=> Enzyme N6-(dihydrolipoyl)lysine + [Fe-S] cluster scaffold protein + 2 Hydrogen sulfide + 4 Fe2+ + 2 L-Methionine + 2 5'-Deoxyadenosine + 2 Oxidized [2Fe-2S] ferredoxin (R12423, EC 2.8.1.8). Catalysed by lipoyl synthase: lipA (MMB17_21335).
3. From the substrate of step 1: Octanoyl-[acp] => [Glycine cleavage system H]-N6-octanoyl-L-lysine. Octanoyl-[acp] + Glycine cleavage system H <=> [Glycine cleavage system H]-N6-octanoyl-L-lysine + Acyl-carrier protein (R12428, EC 2.3.1.181). Catalysed by lipoyl(octanoyl) transferase: lipB.
4. [Glycine cleavage system H]-N6-octanoyl-L-lysine => Dihydrolipoylprotein. [Glycine cleavage system H]-N6-octanoyl-L-lysine + [Fe-S] cluster scaffold protein carrying a [4Fe-4S]2+ cluster + 2 S-Adenosyl-L-methionine + 2 Reduced [2Fe-2S] ferredoxin + 8 H+ <=> Dihydrolipoylprotein + [Fe-S] cluster scaffold protein + 2 Hydrogen sulfide + 4 Fe2+ + 2 L-Methionine + 2 5'-Deoxyadenosine + 2 Oxidized [2Fe-2S] ferredoxin (R12424, EC 2.8.1.8). Catalysed by lipoyl synthase: lipA.

Reaction sequence 9
1. L-Glutamate => gamma-L-Glutamyl-L-cysteine. ATP + L-Glutamate + L-Cysteine <=> ADP + Orthophosphate + gamma-L-Glutamyl-L-cysteine (R00894, EC 6.3.2.2). Catalysed by glutamate---cysteine ligase: MMB17_11975.
2. gamma-L-Glutamyl-L-cysteine => Glutathione. ATP + gamma-L-Glutamyl-L-cysteine + Glycine <=> ADP + Orthophosphate + Glutathione (R00497, EC 6.3.2.3). Catalysed by glutathione synthase: gshB (MMB17_05165).

Reaction sequence 10
1. Uroporphyrinogen III => Precorrin 2. 2 S-Adenosyl-L-methionine + Uroporphyrinogen III <=> 2 S-Adenosyl-L-homocysteine + Precorrin 2 (R03194, EC 2.1.1.107). Catalysed by uroporphyrin-III C-methyltransferase / precorrin-2 dehydrogenase / sirohydrochlorin ferrochelatase: cysG (MMB17_03320).
2. Precorrin 2 => Precorrin 3A. S-Adenosyl-L-methionine + Precorrin 2 <=> S-Adenosyl-L-homocysteine + Precorrin 3A + H+ (R03948, EC 2.1.1.130). Catalysed by precorrin-2/cobalt-factor-2 C20-methyltransferase: MMB17_11140.
3. Precorrin 3A => Precorrin 3B. Precorrin 3A + Oxygen + NADH + H+ <=> Precorrin 3B + NAD+ + H2O (R05217, EC 1.14.13.83). Catalysed by precorrin-3B synthase: MMB17_11150.
4. Precorrin 3B => Precorrin 4. S-Adenosyl-L-methionine + Precorrin 3B <=> S-Adenosyl-L-homocysteine + Precorrin 4 (R05180, EC 2.1.1.131). Catalysed by precorrin-3B C17-methyltransferase / cobalt-factor III methyltransferase: cobJ (MMB17_11135).
5. Precorrin 4 => Precorrin 5. S-Adenosyl-L-methionine + Precorrin 4 <=> S-Adenosyl-L-homocysteine + Precorrin 5 (R05181, EC 2.1.1.133). Catalysed by precorrin-4/cobalt-precorrin-4 C11-methyltransferase: cobM (MMB17_05990).
6. Precorrin 5 => Precorrin 6X. Precorrin 6X + Acetate + S-Adenosyl-L-homocysteine <=> Precorrin 5 + S-Adenosyl-L-methionine + H2O (R05219, EC 2.1.1.152). Catalysed by precorrin-6A synthase: cobF (MMB17_18160).
7. Precorrin 6X => Precorrin 6Y. Precorrin 6Y + NADP+ <=> Precorrin 6X + NADPH + H+ (R05150, EC 1.3.1.54). Catalysed by precorrin-6A/cobalt-precorrin-6A reductase: MMB17_11125.
8. Precorrin 6Y => Precorrin 8X. 2 S-Adenosyl-L-methionine + Precorrin 6Y <=> 2 S-Adenosyl-L-homocysteine + Precorrin 8X + CO2 (R05149, EC 2.1.1.132). Catalysed by precorrin-6B C5,15-methyltransferase / cobalt-precorrin-6B C5,C15-methyltransferase: cbiE (MMB17_05980).
9. Precorrin 8X <=> Hydrogenobyrinate (R05177, EC 5.4.99.61). Catalysed by precorrin-8X/cobalt-precorrin-8 methylmutase: MMB17_11145.
10. Hydrogenobyrinate => Hydrogenobyrinate a,c diamide. Hydrogenobyrinate + 2 L-Glutamine + 2 ATP + 2 H2O <=> Hydrogenobyrinate a,c diamide + 2 Orthophosphate + 2 L-Glutamate + 2 ADP (R05224, EC 6.3.5.9). Catalysed by cobyrinic acid a,c-diamide synthase: MMB17_05995.
11. Hydrogenobyrinate a,c diamide => Cob(II)yrinate a,c diamide. Hydrogenobyrinate a,c diamide + Cobalt ion + ATP + H2O <=> Cob(II)yrinate a,c diamide + Orthophosphate + ADP + H+ (R05227, EC 6.6.1.2). Catalysed by cobaltochelatase CobN: cobN (MMB17_11155); cobaltochelatase CobS: cobS (MMB17_17180); cobaltochelatase CobT: cobT (MMB17_17175).

Reaction sequence 11 (genes listed for only part of it)
1. Uroporphyrinogen III => Precorrin 2. Reaction R03194 (cysG), as in step 1 of reaction sequence 10.
2. Precorrin 2 => Sirohydrochlorin. Precorrin 2 + NAD+ <=> Sirohydrochlorin + NADH + H+ (R03947, EC 1.3.1.76). Catalysed by uroporphyrin-III C-methyltransferase / precorrin-2 dehydrogenase / sirohydrochlorin ferrochelatase: cysG.
3. Sirohydrochlorin => Cobalt-sirohydrochlorin. Reaction R05807. No gene is listed for this step.
4. Cobalt-sirohydrochlorin => Cobalt-factor III. Cobalt-sirohydrochlorin + S-Adenosyl-L-methionine <=> Cobalt-factor III + S-Adenosyl-L-homocysteine (R05808, EC 2.1.1.151). Catalysed by precorrin-2/cobalt-factor-2 C20-methyltransferase: MMB17_11140.
5. Cobalt-factor III => Cobalt-precorrin 4. S-Adenosyl-L-methionine + Cobalt-factor III + Reduced acceptor <=> S-Adenosyl-L-homocysteine + Cobalt-precorrin 4 + Acceptor (R11580, EC 2.1.1.272). Catalysed by precorrin-3B C17-methyltransferase / cobalt-factor III methyltransferase: cobJ.
6. Cobalt-precorrin 4 => Cobalt-precorrin 5A. Cobalt-precorrin 4 + S-Adenosyl-L-methionine <=> Cobalt-precorrin 5A + S-Adenosyl-L-homocysteine (R05810, EC 2.1.1.271). Catalysed by precorrin-4/cobalt-precorrin-4 C11-methyltransferase: cobM.
7. Cobalt-precorrin 5A => Cobalt-precorrin 5B. Cobalt-precorrin 5A + H2O <=> Cobalt-precorrin 5B + Acetaldehyde (R07772, EC 3.7.1.12). Catalysed by cobalt-precorrin 5A hydrolase: MMB17_05985.
8. Cobalt-precorrin 5B => Cobalt-precorrin 6. Reaction R07773. No gene is listed for this step.
9. Cobalt-precorrin 6 => Cobalt-dihydro-precorrin 6. Cobalt-precorrin 6 + NADH + H+ <=> Cobalt-dihydro-precorrin 6 + NAD+ (R05812, EC 1.3.1.106). Catalysed by precorrin-6A/cobalt-precorrin-6A reductase: MMB17_11125.
10. Cobalt-dihydro-precorrin 6 => Cobalt-precorrin 7. Cobalt-dihydro-precorrin 6 + S-Adenosyl-L-methionine <=> Cobalt-precorrin 7 + S-Adenosyl-L-homocysteine + CO2 (R07774, EC 2.1.1.196). Catalysed by precorrin-6B C5,15-methyltransferase / cobalt-precorrin-6B C5,C15-methyltransferase: cbiE.
11. Cobalt-precorrin 7 => Cobalt-precorrin 8. Cobalt-precorrin 7 + S-Adenosyl-L-methionine <=> Cobalt-precorrin 8 + S-Adenosyl-L-homocysteine (R07775, EC 2.1.1.289). Catalysed by precorrin-6B C5,15-methyltransferase / cobalt-precorrin-6B C5,C15-methyltransferase: cbiE.
12. Cobalt-precorrin 8 <=> Cobyrinate (R05814, EC 5.4.99.60). Catalysed by precorrin-8X/cobalt-precorrin-8 methylmutase: MMB17_11145.
13. Cobyrinate => Cob(II)yrinate a,c diamide. Cobyrinate + 2 L-Glutamine + 2 ATP + 2 H2O <=> Cob(II)yrinate a,c diamide + 2 L-Glutamate + 2 ADP + 2 Orthophosphate (R05815, EC 6.3.5.11). Catalysed by cobyrinic acid a,c-diamide synthase: MMB17_05995.

Reaction sequence 12 (genes listed for only part of it)
1. L-Glutamate => L-Glutamyl-tRNA(Glu). tRNA(Glu) + L-Glutamate + ATP <=> L-Glutamyl-tRNA(Glu) + Diphosphate + AMP (R05578, EC 6.1.1.17). Catalysed by glutamyl-tRNA synthetase: gltX (MMB17_01785), gltX (MMB17_10255).
2. L-Glutamyl-tRNA(Glu) => (S)-4-Amino-5-oxopentanoate. Reaction R04109. No gene is listed for this step.
3. (S)-4-Amino-5-oxopentanoate => 5-Aminolevulinate. Reaction R02272. No gene is listed for this step.
4. 5-Aminolevulinate => Porphobilinogen. 2 5-Aminolevulinate <=> Porphobilinogen + 2 H2O (R00036, EC 4.2.1.24). Catalysed by porphobilinogen synthase: hemB (MMB17_16850).
5. Porphobilinogen => Hydroxymethylbilane. 4 Porphobilinogen + H2O <=> Hydroxymethylbilane + 4 Ammonia (R00084, EC 2.5.1.61). Catalysed by hydroxymethylbilane synthase: hemC (MMB17_16490).
6. Hydroxymethylbilane => Uroporphyrinogen III. Hydroxymethylbilane <=> Uroporphyrinogen III + H2O (R03165, EC 4.2.1.75). Catalysed by uroporphyrinogen-III synthase: MMB17_01485.
7. Uroporphyrinogen III => Coproporphyrinogen III. Uroporphyrinogen III <=> Coproporphyrinogen III + 4 CO2 (R03197, EC 4.1.1.37). Catalysed by uroporphyrinogen decarboxylase: hemE (MMB17_05790).
8. Coproporphyrinogen III => Protoporphyrinogen IX. Coproporphyrinogen III + Oxygen <=> Protoporphyrinogen IX + 2 CO2 + 2 H2O (R03220, EC 1.3.3.3). Catalysed by coproporphyrinogen III oxidase: hemF (MMB17_05925). Alternatively: Coproporphyrinogen III + 2 S-Adenosyl-L-methionine <=> Protoporphyrinogen IX + 2 CO2 + 2 L-Methionine + 2 5'-Deoxyadenosine (R06895, EC 1.3.98.3). Catalysed by oxygen-independent coproporphyrinogen III oxidase: hemN (MMB17_15680).
9. Protoporphyrinogen IX => Protoporphyrin. Protoporphyrinogen IX + 3 Acceptor <=> Protoporphyrin + 3 Reduced acceptor (R12605, EC 1.3.99.-). Catalysed by protoporphyrinogen IX oxidase: hemJ (MMB17_05795).
10. Protoporphyrin => Heme. Protoporphyrin + Fe2+ <=> Heme + 2 H+ (R00310, EC 4.98.1.1). Catalysed by protoporphyrin/coproporphyrin ferrochelatase: hemH (MMB17_24030).

Reaction sequence 13 (genes listed for only part of it)
1. Cob(II)yrinate a,c diamide => Adenosyl cobyrinate a,c diamide. 2 ATP + 2 Cob(II)yrinate a,c diamide + [Reduced NADPH---hemoprotein reductase] <=> 2 Triphosphate + 2 Adenosyl cobyrinate a,c diamide + [Oxidized NADPH---hemoprotein reductase] (R12184, EC 2.5.1.17). Catalysed by cob(I)alamin adenosyltransferase: MMB17_01665; cob(I)alamin adenosyltransferase: cobO (MMB17_11195).
2. Adenosyl cobyrinate a,c diamide => Adenosyl cobyrinate hexaamide. Adenosyl cobyrinate a,c diamide + 4 L-Glutamine + 4 ATP + 4 H2O <=> Adenosyl cobyrinate hexaamide + 4 L-Glutamate + 4 Orthophosphate + 4 ADP (R05225, EC 6.3.5.10). Catalysed by adenosylcobyric acid synthase: MMB17_11205.
3. Adenosyl cobyrinate hexaamide => Adenosyl cobinamide. ATP + Adenosyl cobyrinate hexaamide + (R)-1-Aminopropan-2-ol <=> ADP + Orthophosphate + Adenosyl cobinamide (R07302, EC 6.3.1.10). Catalysed by cobalamin biosynthesis protein CobC: cobD (MMB17_11215); adenosylcobinamide-phosphate synthase: cbiB (MMB17_11210).
4. Adenosyl cobinamide => Adenosyl cobinamide phosphate. Adenosyl cobinamide + ATP <=> Adenosyl cobinamide phosphate + ADP (R05221, EC 2.7.1.156). Catalysed by adenosylcobinamide kinase / adenosylcobinamide-phosphate guanylyltransferase: cobU (MMB17_11190). Alternatively: Adenosyl cobinamide + GTP <=> Adenosyl cobinamide phosphate + GDP (R06558, EC 2.7.1.156). Catalysed by adenosylcobinamide kinase / adenosylcobinamide-phosphate guanylyltransferase: cobU.
- Alternative to steps 3-4: Adenosyl cobyrinate hexaamide => Adenosyl cobinamide phosphate. Adenosyl cobyrinate hexaamide + D-1-Aminopropan-2-ol O-phosphate + ATP <=> Adenosyl cobinamide phosphate + ADP + Orthophosphate (R06529, EC 6.3.1.10). Catalysed by cobalamin biosynthesis protein CobC: cobD; adenosylcobinamide-phosphate synthase: cbiB.
5. Adenosyl cobinamide phosphate => Adenosine-GDP-cobinamide. Adenosyl cobinamide phosphate + GTP <=> Adenosine-GDP-cobinamide + Diphosphate (R05222, EC 2.7.7.62). Catalysed by adenosylcobinamide kinase / adenosylcobinamide-phosphate guanylyltransferase: cobU.
6. New starting compound: Dimethylbenzimidazole => N1-(5-Phospho-alpha-D-ribosyl)-5,6-dimethylbenzimidazole. Nicotinate D-ribonucleotide + Dimethylbenzimidazole <=> Nicotinate + N1-(5-Phospho-alpha-D-ribosyl)-5,6-dimethylbenzimidazole + H+ (R04148, EC 2.4.2.21). Catalysed by nicotinate-nucleotide--dimethylbenzimidazole phosphoribosyltransferase: cobT (MMB17_08950).
7. N1-(5-Phospho-alpha-D-ribosyl)-5,6-dimethylbenzimidazole => alpha-Ribazole. Reaction R04594. No gene is listed for this step.
8. Adenosine-GDP-cobinamide + alpha-Ribazole => Cobamide coenzyme. Cobamide coenzyme + GMP <=> Adenosine-GDP-cobinamide + alpha-Ribazole (R05223, EC 2.7.8.26). Catalysed by adenosylcobinamide-GDP ribazoletransferase: cobS (MMB17_08955).

Reaction sequence 14 (genes listed for only part of it)
1. GTP => 2,5-Diamino-6-(5-phospho-D-ribosylamino)pyrimidin-4(3H)-one. GTP + 4 H2O <=> Formate + 2,5-Diamino-6-(5-phospho-D-ribosylamino)pyrimidin-4(3H)-one + 2 Orthophosphate (R00425, EC 3.5.4.25). Catalysed by 3,4-dihydroxy 2-butanone 4-phosphate synthase / GTP cyclohydrolase II: ribB (MMB17_13500).
2. 2,5-Diamino-6-(5-phospho-D-ribosylamino)pyrimidin-4(3H)-one => 5-Amino-6-(5'-phosphoribosylamino)uracil. 2,5-Diamino-6-(5-phospho-D-ribosylamino)pyrimidin-4(3H)-one + H2O <=> 5-Amino-6-(5'-phosphoribosylamino)uracil + Ammonia (R03459, EC 3.5.4.26). Catalysed by diaminohydroxyphosphoribosylaminopyrimidine deaminase / 5-amino-6-(5-phosphoribosylamino)uracil reductase: ribD (MMB17_20385).
3. 5-Amino-6-(5'-phosphoribosylamino)uracil => 5-Amino-6-(5'-phospho-D-ribitylamino)uracil. 5-Amino-6-(5'-phospho-D-ribitylamino)uracil + NADP+ <=> 5-Amino-6-(5'-phosphoribosylamino)uracil + NADPH + H+ (R03458, EC 1.1.1.193). Catalysed by diaminohydroxyphosphoribosylaminopyrimidine deaminase / 5-amino-6-(5-phosphoribosylamino)uracil reductase: ribD.
4. 5-Amino-6-(5'-phospho-D-ribitylamino)uracil => 5-Amino-6-(1-D-ribitylamino)uracil. Reaction R07280. No gene is listed for this step.
5. New starting compound: D-Ribulose 5-phosphate => L-3,4-Dihydroxybutan-2-one 4-phosphate. D-Ribulose 5-phosphate <=> L-3,4-Dihydroxybutan-2-one 4-phosphate + Formate (R07281, EC 4.1.99.12). Catalysed by 3,4-dihydroxy 2-butanone 4-phosphate synthase / GTP cyclohydrolase II: ribB.
6. 5-Amino-6-(1-D-ribitylamino)uracil + L-3,4-Dihydroxybutan-2-one 4-phosphate => 6,7-Dimethyl-8-(D-ribityl)lumazine. 5-Amino-6-(1-D-ribitylamino)uracil + L-3,4-Dihydroxybutan-2-one 4-phosphate <=> 6,7-Dimethyl-8-(D-ribityl)lumazine + 2 H2O + Orthophosphate (R04457, EC 2.5.1.78). Catalysed by 6,7-dimethyl-8-ribityllumazine synthase: ribH (MMB17_20365).
7. 6,7-Dimethyl-8-(D-ribityl)lumazine => Riboflavin. 2 6,7-Dimethyl-8-(D-ribityl)lumazine <=> Riboflavin + 5-Amino-6-(1-D-ribitylamino)uracil (R00066, EC 2.5.1.9). Catalysed by riboflavin synthase: MMB17_20380.
8. Riboflavin => FMN. ATP + Riboflavin <=> ADP + FMN (R00549, EC 2.7.1.26). Catalysed by riboflavin kinase / FMN adenylyltransferase: MMB17_06305.
9. FMN => FAD. ATP + FMN <=> Diphosphate + FAD (R00161, EC 2.7.7.2). Catalysed by riboflavin kinase / FMN adenylyltransferase: MMB17_06305.

Reaction sequence 15 (genes listed for only part of it)
1. Malonyl-[acyl-carrier protein] => Malonyl-[acp] methyl ester. Reaction R09543. No gene is listed for this step.
2. Malonyl-[acp] methyl ester => 3-Ketoglutaryl-[acp] methyl ester. Malonyl-[acp] methyl ester + Malonyl-[acyl-carrier protein] <=> 3-Ketoglutaryl-[acp] methyl ester + CO2 + Acyl-carrier protein (R10115, EC 2.3.1.179, 2.3.1.41). Catalysed by 3-oxoacyl-[acyl-carrier-protein] synthase I: fabB (MMB17_17970); 3-oxoacyl-[acyl-carrier-protein] synthase II: MMB17_03275, MMB17_03280, fabF (MMB17_24610).
3. 3-Ketoglutaryl-[acp] methyl ester => 3-Hydroxyglutaryl-[acp] methyl ester. 3-Ketoglutaryl-[acp] methyl ester + NADPH + H+ <=> 3-Hydroxyglutaryl-[acp] methyl ester + NADP+ (R10116, EC 1.1.1.100). Catalysed by 3-oxoacyl-[acyl-carrier protein] reductase: MMB17_03270, MMB17_12365, MMB17_23760, fabG (MMB17_24620).
4. 3-Hydroxyglutaryl-[acp] methyl ester => Enoylglutaryl-[acp] methyl ester. 3-Hydroxyglutaryl-[acp] methyl ester <=> Enoylglutaryl-[acp] methyl ester + H2O (R10117, EC 4.2.1.59). Catalysed by 3-hydroxyacyl-[acyl-carrier-protein] dehydratase: MMB17_03285, fabZ (MMB17_24595).
5. Enoylglutaryl-[acp] methyl ester => Glutaryl-[acp] methyl ester. Enoylglutaryl-[acp] methyl ester + NADPH + H+ <=> Glutaryl-[acp] methyl ester + NADP+ (R10118, EC 1.3.1.10). Catalysed by enoyl-[acyl-carrier protein] reductase I: fabI (MMB17_16800), fabI (MMB17_17975).
6. Glutaryl-[acp] methyl ester => 3-Ketopimeloyl-[acp] methyl ester. Glutaryl-[acp] methyl ester + Malonyl-[acyl-carrier protein] <=> 3-Ketopimeloyl-[acp] methyl ester + CO2 + Acyl-carrier protein (R10119, EC 2.3.1.179, 2.3.1.41). Catalysed by 3-oxoacyl-[acyl-carrier-protein] synthase I: fabB; 3-oxoacyl-[acyl-carrier-protein] synthase II: MMB17_03275, MMB17_03280, fabF.
7. 3-Ketopimeloyl-[acp] methyl ester => 3-Hydroxypimeloyl-[acp] methyl ester. 3-Ketopimeloyl-[acp] methyl ester + NADPH + H+ <=> 3-Hydroxypimeloyl-[acp] methyl ester + NADP+ (R10120, EC 1.1.1.100). Catalysed by 3-oxoacyl-[acyl-carrier protein] reductase: MMB17_03270, MMB17_12365, MMB17_23760, fabG.

The pathway described above: Biosynthesis of cofactors - Methylobacterium organophilum
KEGG pathway mog01240
Class: Pathway map
